Cardiolipin Biosynthesis CL(16:1(9Z)/18:0/18:0/18:3(9Z,12Z,15Z)) (SMP0098761, PW099784)

Organism: Drosophila melanogaster
Category: Metabolite Pathway / Metabolic

Summary
Cardiolipin (CL) is an important component of the inner mitochondrial membrane where it constitutes about 20% of the total lipid composition. It is essential for the optimal function of numerous enzymes that are involved in mitochondrial energy metabolism (Wikipedia). Cardiolipin biosynthesis occurs mainly in the mitochondria, but there also exists an alternative synthesis route for CDP-diacylglycerol that takes place in the endoplasmic reticulum. This second route may supplement this pathway. All membrane-localized enzymes are coloured dark green in the image. First, dihydroxyacetone phosphate (or glycerone phosphate) from glycolysis is used by the cytosolic enzyme glycerol-3-phosphate dehydrogenase [NAD(+)] to synthesize sn-glycerol 3-phosphate. Second, the mitochondrial outer membrane enzyme glycerol-3-phosphate acyltransferase esterifies an acyl-group to the sn-1 position of sn-glycerol 3-phosphate to form 1-acyl-sn-glycerol 3-phosphate (lysophosphatidic acid or LPA). Third, the enzyme 1-acyl-sn-glycerol-3-phosphate acyltransferase converts LPA into phosphatidic acid (PA or 1,2-diacyl-sn-glycerol 3-phosphate) by esterifying an acyl-group to the sn-2 position of the glycerol backbone. PA is then transferred to the inner mitochondrial membrane to continue cardiolipin synthesis. Fourth, magnesium-dependent phosphatidate cytidylyltransferase catalyzes the conversion of PA into CDP-diacylglycerol. Fifth, CDP-diacylglycerol--glycerol-3-phosphate 3-phosphatidyltransferase synthesizes phosphatidylglycerophosphate (PGP). Sixth, phosphatidylglycerophosphatase and protein-tyrosine phosphatase dephosphorylates PGP to form phosphatidylglycerol (PG). Last, cardiolipin synthase catalyzes the synthesis of cardiolipin by transferring a phosphatidyl group from a second CDP-diacylglycerol to PG. It requires a divalent metal cation cofactor.

Steps
1. NADH + Dihydroxyacetone phosphate + Hydrogen Ion => NAD + Glycerol 3-phosphate; catalyst: Glycerol-3-phosphate dehydrogenase [NAD(+)], cytoplasmic (Gpdh)
2. Palmitoleyl-CoA + Glycerol 3-phosphate => Coenzyme A + LPA(16:1(9Z)/0:0); catalyst: BcDNA.GH07066 (mino)
3. Stearoyl-CoA + LPA(16:1(9Z)/0:0) => Coenzyme A + PA(16:1(9Z)/18:0); catalyst: 1-acyl-sn-glycerol-3-phosphate acyltransferase (Agpat1)
4. Transport: PA(16:1(9Z)/18:0) [Mitochondrial Outer Membrane] => PA(16:1(9Z)/18:0) [Mitochondrial Inner Membrane]
5. PA(16:1(9Z)/18:0) + Cytidine triphosphate => Pyrophosphate + CDP-DG(16:1(9Z)/18:0); catalyst: Phosphatidate cytidylyltransferase (CdsA-RA); EC 2.7.7.41
6. CDP-DG(16:1(9Z)/18:0) + Glycerol 3-phosphate => PGP(16:1(9Z)/18:0) + Cytidine monophosphate; catalyst: CDP-diacylglycerol--glycerol-3-phosphate 3-phosphatidyltransferase (PL D); EC 2.7.8.5
7. PGP(16:1(9Z)/18:0) + Water => PG(16:1(9Z)/18:0) + Phosphate; catalyst: Phosphatidylglycerophosphatase and protein-tyrosine phosphatase 1 (PTPMT1)
8. CDP-DG(18:0/18:3(9Z,12Z,15Z)) + PG(16:1(9Z)/18:0) => Cytidine monophosphate + CL(16:1(9Z)/18:0/18:0/18:3(9Z,12Z,15Z)); catalyst: Probable cardiolipin synthase (CMP-forming) (CLS)

Linked pathways
Glycolysis via Dihydroxyacetone phosphate

Proteins
Phosphatidate cytidylyltransferase (CdsA-RA, B6IDT4); BcDNA.GH07066 (mino, Q9Y137); 1-acyl-sn-glycerol-3-phosphate acyltransferase (Agpat1, Q9VYJ4); Glycerol-3-phosphate dehydrogenase [NAD(+)], cytoplasmic (Gpdh, Q9VML0); CDP-diacylglycerol--glycerol-3-phosphate 3-phosphatidyltransferase (PL D, Q9VE36); Phosphatidylglycerophosphatase and protein-tyrosine phosphatase 1 (PTPMT1, Q9VCI6); Probable cardiolipin synthase (CMP-forming) (CLS, Q9VBN4)

Metabolites
CDP-DG(16:1(9Z)/18:0); CDP-DG(18:0/18:3(9Z,12Z,15Z)); CL(16:1(9Z)/18:0/18:0/18:3(9Z,12Z,15Z)); Coenzyme A; Cytidine monophosphate; Cytidine triphosphate; Dihydroxyacetone phosphate; Glycerol 3-phosphate; Hydrogen Ion; LPA(16:1(9Z)/0:0); NAD; NADH; PA(16:1(9Z)/18:0); PG(16:1(9Z)/18:0); PGP(16:1(9Z)/18:0); Palmitoleyl-CoA; Phosphate; Pyrophosphate; Stearoyl-CoA; Water

References
PMID 21676256, PMID 22409430, PMID 21985965, PMID 10731132, PMID 12537568, PMID 12537572